One subsystem of Path2Models BMID000000141209, a genome-scale metabolic model of Streptococcus gallolyticus (strain ATCC BAA-2069): 1 reaction and 4 genes.
The model assigns no subsystems; reactions are grouped by the KEGG pathway of their KEGG reaction, so a group may be only a fragment of its pathway. Arrows are two-way because the pipeline did not curate directions.

- H(+) + malonyl-CoA(5-) + ADP + phosphate ⇌ acetyl-CoA(4-) + ATP + bicarbonate in the intracellular. Acetyl-CoA:carbon-dioxide ligase (ADP-forming) (EC 6.4.1.2), encoded by SGGBAA2069_c03290 or SGGBAA2069_c03320 or SGGBAA2069_c03330 or SGGBAA2069_c03340. KEGG R00742.

Subsystem: Tetracycline biosynthesis